One subsystem of NT5011 (franciscozorrilla/melanie_screen_GEMs), a genome-scale metabolic model of an organism or community that the file does not name: 37 reactions and 20 genes.
The model file names no subsystems; reactions are grouped by the subsystem or pathway that their identifiers have in BiGG, VMH, KEGG or MetaCyc, so a group may be only a fragment of its pathway.

1. Acetoacetate transport via proton symport
   Acetoacetate [extracellular space] + H+ [extracellular space] ⇌ Acetoacetate [cytosol] + H+ [cytosol]

2. Acetaldehyde reversible transport
   Acetaldehyde [extracellular space] ⇌ Acetaldehyde [cytosol]
   Genes: none (spontaneous)

3. N-acetyl-D-mannosamine transport via PTS
   Phosphoenolpyruvate [cytosol] + N-Acetyl-D-mannosamine [extracellular space] → N-Acetyl-D-mannosamine 6-phosphate [cytosol] + Pyruvate [cytosol]
   Genes: NZ_LR027880_1_3849 and NZ_LR027880_1_3850

4. N-acetylneuraminate proton symport
   N-Acetylneuraminate [extracellular space] + H+ [extracellular space] → N-Acetylneuraminate [cytosol] + H+ [cytosol]

5. Acetate reversible transport via proton symport
   Acetate [extracellular space] + H+ [extracellular space] ⇌ Acetate [cytosol] + H+ [cytosol]

6. L alanine reversible transport via proton symport
   L-Alanine [extracellular space] + H+ [extracellular space] ⇌ L-Alanine [cytosol] + H+ [cytosol]
   Genes: NZ_LR027880_1_1203 or NZ_LR027880_1_3695

7. Alanine-Sodium symporter
   L-Alanine [extracellular space] + Sodium [extracellular space] → L-Alanine [cytosol] + Sodium [cytosol]
   Genes: NZ_LR027880_1_1203 or NZ_LR027880_1_3320

8. D arabinose reversible transport
   D Arabinose [extracellular space] ⇌ D Arabinose [cytosol]

9. Lysine/Cadaverine antiporter
   1,5-Diaminopentane [cytosol] + H+ [extracellular space] + L-Lysine [extracellular space] → H+ [cytosol] + L-Lysine [cytosol] + 1,5-Diaminopentane [extracellular space]

10. Choline transport via proton symport
   Choline [extracellular space] + H+ [extracellular space] ⇌ Choline [cytosol] + H+ [cytosol]

11. CO2 transporter via diffusion
   CO2 [extracellular space] ⇌ CO2 [cytosol]
   Genes: none (spontaneous)

12. Deoxyribose transport via ABC system
   ATP [cytosol] + H2O [cytosol] + Deoxyribose [extracellular space] → ADP [cytosol] + H+ [cytosol] + Phosphate [cytosol] + Deoxyribose [cytosol]
   Genes: NZ_LR027880_1_2993

13. Fructose transport via PEP:Pyr PTS (f6p generating)
   Phosphoenolpyruvate [cytosol] + D-Fructose [extracellular space] → D-Fructose 6-phosphate [cytosol] + Pyruvate [cytosol]
   Genes: NZ_LR027880_1_3849 and NZ_LR027880_1_3850

14. D-glucose transport in via proton symport
   D-Glucose [extracellular space] + H+ [extracellular space] → D-Glucose [cytosol] + H+ [cytosol]
   Genes: NZ_LR027880_1_2364

15. Glyceraldehyde facilitated diffusion
   D-Glyceraldehyde [extracellular space] ⇌ D-Glyceraldehyde [cytosol]
   Genes: NZ_LR027880_1_108

16. Glycerol transport via channel
   Glycerol [cytosol] ⇌ Glycerol [extracellular space]
   Genes: NZ_LR027880_1_108

17. Glycine reversible transport via proton symport
   Glycine [extracellular space] + H+ [extracellular space] ⇌ Glycine [cytosol] + H+ [cytosol]
   Genes: NZ_LR027880_1_1203

18. Glutathione transport
   Reduced glutathione [extracellular space] → Reduced glutathione [cytosol]

19. H2O transport via diffusion
   H2O [extracellular space] ⇌ H2O [cytosol]
   Genes: none (spontaneous)

20. H2St
   Hydrogen sulfide [extracellular space] ⇌ Hydrogen sulfide [cytosol]
   Genes: none (spontaneous)

21. Potassium reversible transport  via proton symport
   H+ [extracellular space] + Potassium [extracellular space] → H+ [cytosol] + Potassium [cytosol]
   Genes: NZ_LR027880_1_3220 or NZ_LR027880_1_3221 or NZ_LR027880_1_3548

22. Maltopentaose transport via ABC system
   ATP [cytosol] + H2O [cytosol] + Maltopentaose [extracellular space] → ADP [cytosol] + H+ [cytosol] + Maltopentaose [cytosol] + Phosphate [cytosol]
   Genes: NZ_LR027880_1_1807

23. Maltotetraose transport via ABC system, EC 3.6.3
   ATP [cytosol] + H2O [cytosol] + Maltotetraose [extracellular space] → ADP [cytosol] + H+ [cytosol] + Maltotetraose [cytosol] + Phosphate [cytosol]
   Genes: NZ_LR027880_1_1807 or (NZ_LR027880_1_1773 and NZ_LR027880_1_221)

24. D mannose transport in via proton symport
   H+ [extracellular space] + D-Mannose [extracellular space] → H+ [cytosol] + D-Mannose [cytosol]
   Genes: NZ_LR027880_1_2364

25. Melibiose transport in via symport
   H+ [extracellular space] + Melibiose [extracellular space] → H+ [cytosol] + Melibiose [cytosol]
   Genes: NZ_LR027880_1_1538

26. Sodium proton antiporter  HNA is 11
   Sodium [cytosol] + H+ [extracellular space] → H+ [cytosol] + Sodium [extracellular space]
   Genes: NZ_LR027880_1_1465

27. Nicotinamide acid uptake
   Nicotinamide [extracellular space] → Nicotinamide [cytosol]

28. Ammonia reversible transport
   Ammonium [extracellular space] ⇌ Ammonium [cytosol]
   Genes: NZ_LR027880_1_571 (can also be spontaneous)

29. NO transport (diffusion)
   Nitric oxide [extracellular space] ⇌ Nitric oxide [cytosol]

30. O2 transport  diffusion
   O2 [extracellular space] ⇌ O2 [cytosol]
   Genes: none (spontaneous)

31. L proline reversible transport via proton symport
   H+ [extracellular space] + L-Proline [extracellular space] ⇌ H+ [cytosol] + L-Proline [cytosol]
   Genes: NZ_LR027880_1_1932

32. Na+/Proline-L symporter
   Sodium [extracellular space] + L-Proline [extracellular space] → Sodium [cytosol] + L-Proline [cytosol]
   Genes: NZ_LR027880_1_1932

33. Pyridoxine transport via diffusion
   Pyridoxine [extracellular space] ⇌ Pyridoxine [cytosol]

34. SO4t4 2
   2 Sodium [extracellular space] + Sulfate [extracellular space] → 2 Sodium [cytosol] + Sulfate [cytosol]
   Genes: NZ_LR027880_1_3987

35. Spermidine transport out via proton antiport
   Spermidine [cytosol] + H+ [extracellular space] → H+ [cytosol] + Spermidine [extracellular space]

36. Uracil transport via facilated diffusion
   Uracil [extracellular space] ⇌ Uracil [cytosol]
   Genes: NZ_LR027880_1_3268

37. Urea transport via facilitate diffusion
   Urea [extracellular space] ⇌ Urea [cytosol]
   Genes: NZ_LR027880_1_108

Subsystem: Transport, extracellular